Pathway: Glycerophospholipid metabolism - Psychrobacter sp. KH172YL61
KEGG pathway pky00564
Organism: Psychrobacter sp. KH172YL61 (Prokaryotes > Bacteria > other Gammaproteobacteria > Psychrobacter)
Projected from a reference pathway through KEGG orthologs, so not all of it need apply to this organism.
Class: Metabolism > Lipid metabolism

[Phosphatidylethanolamine (PE) biosynthesis, PA => PS => PE (module M00093, complete in this genome)]
1. Phosphatidate => CDP-diacylglycerol. CTP + Phosphatidate <=> Diphosphate + CDP-diacylglycerol (R01799, EC 2.7.7.41). Catalysed by phosphatidate cytidylyltransferase: PKHYL_28630.
2. CDP-diacylglycerol => Phosphatidylserine. CDP-diacylglycerol + L-Serine <=> CMP + Phosphatidylserine (R01800, EC 2.7.8.8). Catalysed by CDP-diacylglycerol---serine O-phosphatidyltransferase: pssA (PKHYL_31380).
3. Phosphatidylserine => Phosphatidylethanolamine. Phosphatidylserine <=> Phosphatidylethanolamine + CO2 (R02055, EC 4.1.1.65). Catalysed by phosphatidylserine decarboxylase: psd (PKHYL_36470).

[Further reactions]
  1,2-Diacyl-sn-glycerol => Phosphatidate. ATP + 1,2-Diacyl-sn-glycerol <=> ADP + Phosphatidate (R02240, EC 2.7.1.107). Catalysed by diacylglycerol kinase (ATP): PKHYL_10690.
  Phosphatidylcholine => 1-Acyl-sn-glycero-3-phosphocholine. Phosphatidylcholine + H2O <=> 1-Acyl-sn-glycero-3-phosphocholine + Fatty acid (R01315, EC 3.1.1.4). Catalysed by phospholipase A1/A2: PKHYL_04220.
  Phosphatidylcholine => 2-Acyl-sn-glycero-3-phosphocholine. Phosphatidylcholine + H2O <=> 2-Acyl-sn-glycero-3-phosphocholine + Fatty acid (R01316, EC 3.1.1.32). Catalysed by phospholipase A1/A2: PKHYL_04220.
  sn-Glycero-3-phosphocholine => sn-Glycerol 3-phosphate + Choline. sn-Glycero-3-phosphocholine + H2O <=> Choline + sn-Glycerol 3-phosphate (R01030, EC 3.1.4.46). Catalysed by glycerophosphoryl diester phosphodiesterase: PKHYL_27280.
  sn-Glycerol 3-phosphate <=> Glycerone phosphate. sn-Glycerol 3-phosphate + NAD+ <=> Glycerone phosphate + NADH + H+ (R00842, EC 1.1.1.94). Catalysed by glycerol-3-phosphate dehydrogenase (NAD(P)+): gpsA (PKHYL_24210).
  sn-Glycerol 3-phosphate <=> Glycerone phosphate. sn-Glycerol 3-phosphate + NADP+ <=> Glycerone phosphate + NADPH + H+ (R00844, EC 1.1.1.94). Catalysed by glycerol-3-phosphate dehydrogenase (NAD(P)+): gpsA.
  Phosphatidylserine => 2-Acyl-sn-glycero-3-phosphoserine. Phosphatidylserine + H2O <=> 2-Acyl-sn-glycero-3-phosphoserine + Fatty acid (R04034, EC 3.1.1.32). Catalysed by phospholipase A1/A2: PKHYL_04220.
  Phosphatidylethanolamine => 1-Acyl-sn-glycero-3-phosphoethanolamine. Phosphatidylethanolamine + H2O <=> 1-Acyl-sn-glycero-3-phosphoethanolamine + Fatty acid (R02053, EC 3.1.1.4). Catalysed by phospholipase A1/A2: PKHYL_04220.
  sn-Glycero-3-phosphoethanolamine => Ethanolamine + sn-Glycerol 3-phosphate. sn-Glycero-3-phosphoethanolamine + H2O <=> Ethanolamine + sn-Glycerol 3-phosphate (R01470, EC 3.1.4.46). Catalysed by glycerophosphoryl diester phosphodiesterase: PKHYL_27280.
  Phosphatidylethanolamine => 2-Acyl-sn-glycero-3-phosphoethanolamine. Phosphatidylethanolamine + H2O <=> 2-Acyl-sn-glycero-3-phosphoethanolamine + Fatty acid (R02054, EC 3.1.1.32). Catalysed by phospholipase A1/A2: PKHYL_04220.
  CDP-diacylglycerol => Phosphatidylglycerophosphate. CDP-diacylglycerol + sn-Glycerol 3-phosphate <=> CMP + Phosphatidylglycerophosphate (R01801, EC 2.7.8.5). Catalysed by CDP-diacylglycerol---glycerol-3-phosphate 3-phosphatidyltransferase: pgsA (PKHYL_03320).
  Phosphatidylglycerol => Cardiolipin. 2 Phosphatidylglycerol <=> Cardiolipin + Glycerol (R07390, EC 2.7.8.-). Catalysed by cardiolipin synthase A/B: clsA (PKHYL_29540).
  Phosphatidylglycerol => Cardiolipin. Phosphatidylglycerol + Phosphatidylethanolamine <=> Cardiolipin + Ethanolamine (R11062, EC 2.7.8.-). Catalysed by cardiolipin synthase C: PKHYL_13720.

[Modules complete in this genome]
  Phosphatidylethanolamine (PE) biosynthesis, PA => PS => PE (M00093)
